One subsystem of KBase model GCF_000015865.1, a genome-scale metabolic model of Acetivibrio thermocellus ATCC 27405: 11 reactions and 7 genes.
The model file names no subsystems; reactions are grouped by the subsystem or pathway that their identifiers have in BiGG, VMH, KEGG or MetaCyc, so a group may be only a fragment of its pathway.

1. ATP:pantothenate 4'-phosphotransferase, EC 2.7.1.33
   ATP + PAN ⇌ ADP + H+ + 4-phosphopantothenate  (cytosol)
   Genes: CTHE_RS13510

2. (R)-4'-Phosphopantothenate:L-cysteine ligase, EC 6.3.2.5
   CTP + L-Cysteine + 4-phosphopantothenate → PPi + CMP + 2 H+ + (R)-4'-Phosphopantothenoyl-L-cysteine  (cytosol)
   Genes: coaBC [CTHE_RS06815]

3. N-[(R)-4'-Phosphopantothenoyl]-L-cysteine carboxy-lyase, EC 4.1.1.36
   H+ + (R)-4'-Phosphopantothenoyl-L-cysteine → CO2 + Phosphopantetheine  (cytosol)
   Genes: coaBC [CTHE_RS06815]

4. ATP:pantetheine-4'-phosphate adenylyltransferase, EC 2.7.7.3
   ATP + Phosphopantetheine ⇌ PPi + Dephospho-CoA  (cytosol)
   Genes: coaD [CTHE_RS06625]

5. ATP:dephospho-CoA 3'-phosphotransferase, EC 2.7.1.24
   ATP + Dephospho-CoA → ADP + CoA + H+  (cytosol)
   Genes: coaE [CTHE_RS04575]

6. (R)-4'-Phosphopantothenate:L-cysteine ligase, EC 6.3.2.5, 6.3.2.51
   ATP + L-Cysteine + 4-phosphopantothenate → PPi + AMP + 2 H+ + (R)-4'-Phosphopantothenoyl-L-cysteine  (cytosol)
   Genes: coaBC [CTHE_RS06815]

7. (R)-Pantoate:NADP+ 2-oxidoreductase, EC 1.1.1.169
   NADP + Pantoate ⇌ NADPH + H+ + 2-Dehydropantoate  (cytosol)
   Genes: ilvC [CTHE_RS13150]

8. 5,10-Methylenetetrahydrofolate:3-methyl-2-oxobutanoate hydroxymethyltransferase, EC 2.1.2.11
   H2O + 3-Methyl-2-oxobutanoate + 5-10-Methylenetetrahydrofolate ⇌ Tetrahydrofolate + 2-Dehydropantoate  (cytosol)
   Genes: panB [CTHE_RS04670]

9. 2,3-Dihydroxy-3-methylbutanoate:NADP+ oxidoreductase (isomerizing), EC 1.1.1.86
   NADPH + H+ + ALCTT ⇌ NADP + 2,3-Dihydroxy-isovalerate  (cytosol)
   Genes: ilvC [CTHE_RS13150]

10. 2,3-Dihydroxy-3-methylbutanoate hydro-lyase, EC 4.2.1.9
   2,3-Dihydroxy-isovalerate → H2O + 3-Methyl-2-oxobutanoate  (cytosol)
   Genes: ilvD [CTHE_RS14170]

11. CoA:apo-[acyl-carrier-protein] pantetheinephosphotransferase, EC 2.7.8.-, 2.7.8.7
   CoA + apo-ACP → Adenosine 3-5-bisphosphate + ACP  (cytosol)

Subsystem: Pantothenate and CoA biosynthesis